# Cardiolipin Biosynthesis CL(18:0/22:6(4Z,7Z,10Z,13Z,16Z,19Z)/22:5(4Z,7Z,10Z,13Z,16Z)/20:2(11Z,14Z)) (SMP0213771)

Organism: Homo sapiens
Category: Metabolite Pathway / Metabolic

## Summary
Cardiolipin (CL) is an important component of the inner mitochondrial membrane where it constitutes about 20% of the total lipid composition. It is essential for the optimal function of numerous enzymes that are involved in mitochondrial energy metabolism (Wikipedia). Cardiolipin biosynthesis occurs mainly in the mitochondria, but there also exists an alternative synthesis route for CDP-diacylglycerol that takes place in the endoplasmic reticulum. This second route may supplement this pathway. All membrane-localized enzymes are coloured dark green in the image. First, dihydroxyacetone phosphate (or glycerone phosphate) from glycolysis is used by the cytosolic enzyme glycerol-3-phosphate dehydrogenase [NAD(+)] to synthesize sn-glycerol 3-phosphate. Second, the mitochondrial outer membrane enzyme glycerol-3-phosphate acyltransferase esterifies an acyl-group to the sn-1 position of sn-glycerol 3-phosphate to form 1-acyl-sn-glycerol 3-phosphate (lysophosphatidic acid or LPA). Third, the enzyme 1-acyl-sn-glycerol-3-phosphate acyltransferase converts LPA into phosphatidic acid (PA or 1,2-diacyl-sn-glycerol 3-phosphate) by esterifying an acyl-group to the sn-2 position of the glycerol backbone. PA is then transferred to the inner mitochondrial membrane to continue cardiolipin synthesis. Fourth, magnesium-dependent phosphatidate cytidylyltransferase catalyzes the conversion of PA into CDP-diacylglycerol. Fifth, CDP-diacylglycerol--glycerol-3-phosphate 3-phosphatidyltransferase synthesizes phosphatidylglycerophosphate (PGP). Sixth, phosphatidylglycerophosphatase and protein-tyrosine phosphatase dephosphorylates PGP to form phosphatidylglycerol (PG). Last, cardiolipin synthase catalyzes the synthesis of cardiolipin by transferring a phosphatidyl group from a second CDP-diacylglycerol to PG. It requires a divalent metal cation cofactor.

## Reactions among these elements
1. Dihydroxyacetone phosphate + NADH => Glycerol 3-phosphate + NAD; catalysed by Glycerol-3-phosphate dehydrogenase [NAD(+)], cytoplasmic (GPD1)
2. LysoPA(18:0/0:0) + Docosahexaenoyl-CoA => PA(18:0/22:6(4Z,7Z,10Z,13Z,16Z,19Z)) + Coenzyme A; catalysed by 1-Acyl-sn-glycerol-3-phosphate acyltransferase epsilon (AGPAT5)
3. Cytidine triphosphate + PA(18:0/22:6(4Z,7Z,10Z,13Z,16Z,19Z)) => Pyrophosphate + CDP-DG(18:0/22:6(4Z,7Z,10Z,13Z,16Z,19Z)); catalysed by Phosphatidate cytidylyltransferase 2 (CDS2)
4. CDP-DG(18:0/22:6(4Z,7Z,10Z,13Z,16Z,19Z)) + Glycerol 3-phosphate => PGP(18:0/22:6(4Z,7Z,10Z,13Z,16Z,19Z)) + Cytidine monophosphate; catalysed by CDP-diacylglycerol--glycerol-3-phosphate 3-phosphatidyltransferase, mitochondrial (PGS1)

## Proteins
Glycerol-3-phosphate dehydrogenase [NAD(+)], cytoplasmic (GPD1, P21695); 1-Acyl-sn-glycerol-3-phosphate acyltransferase epsilon (AGPAT5, Q9NUQ2); Phosphatidate cytidylyltransferase 2 (CDS2, O95674); CDP-diacylglycerol--glycerol-3-phosphate 3-phosphatidyltransferase, mitochondrial (PGS1, Q32NB8); Phosphatidylglycerophosphatase and protein-tyrosine phosphatase 1 (PTPMT1, Q8WUK0); Cardiolipin synthase (CRLS1, Q9UJA2); Glycerol-3-phosphate acyltransferase

## Genes in the diagram
GPAM

## Metabolites
CDP-DG(18:0/22:6(4Z,7Z,10Z,13Z,16Z,19Z)); Coenzyme A; Cytidine monophosphate; Cytidine triphosphate; Dihydroxyacetone phosphate; Docosahexaenoyl-CoA; Glycerol 3-phosphate; Heptadecanoyl-CoA; Hydrogen Ion; LysoPA(18:0/0:0); NAD; NADH; PA(18:0/22:6(4Z,7Z,10Z,13Z,16Z,19Z)); PG(16:0/16:0); PGP(18:0/22:6(4Z,7Z,10Z,13Z,16Z,19Z)); Phosphate; Pyrophosphate; Water

## References
PMID 16678169, PMID 21173190, PMID 22409430, PMID 16460752, PMID 24549054, PMID 7772607, PMID 14702039, PMID 17974005